Pathway: Biosynthesis of nucleotide sugars - Helicobacter apodemus
KEGG pathway had01250
Organism: Helicobacter apodemus (Prokaryotes > Bacteria > Campylobacterota > Helicobacter)
The steps and any description are KEGG's general ones. This genome's genes are matched to them by orthology.
Only part of this genome's gene assignments is listed here.
Class: Pathway map

UDP-MurNAc biosynthesis, Fru-6P => UDP-MurNAc (module M00995, complete in this genome)
1) D-Fructose 6-phosphate => D-Glucosamine 6-phosphate. L-Glutamine + D-Fructose 6-phosphate <=> L-Glutamate + D-Glucosamine 6-phosphate (R00768, EC 2.6.1.16). Catalysed by glutamine---fructose-6-phosphate transaminase (isomerizing): glmS (CDV25_09310).
2) D-Glucosamine 6-phosphate => alpha-D-Glucosamine 1-phosphate. Reaction R02060.
3) alpha-D-Glucosamine 1-phosphate => N-Acetyl-alpha-D-glucosamine 1-phosphate. Acetyl-CoA + alpha-D-Glucosamine 1-phosphate <=> CoA + N-Acetyl-alpha-D-glucosamine 1-phosphate (R05332, EC 2.3.1.157). Catalysed by bifunctional UDP-N-acetylglucosamine pyrophosphorylase / glucosamine-1-phosphate N-acetyltransferase: glmU (CDV25_01925).
4) N-Acetyl-alpha-D-glucosamine 1-phosphate => UDP-N-acetyl-alpha-D-glucosamine. UTP + N-Acetyl-alpha-D-glucosamine 1-phosphate <=> Diphosphate + UDP-N-acetyl-alpha-D-glucosamine (R00416, EC 2.7.7.23). Catalysed by bifunctional UDP-N-acetylglucosamine pyrophosphorylase / glucosamine-1-phosphate N-acetyltransferase: glmU.
5) UDP-N-acetyl-alpha-D-glucosamine => UDP-N-acetyl-3-(1-carboxyvinyl)-D-glucosamine. Phosphoenolpyruvate + UDP-N-acetyl-alpha-D-glucosamine <=> UDP-N-acetyl-3-(1-carboxyvinyl)-D-glucosamine + Orthophosphate (R00660, EC 2.5.1.7). Catalysed by UDP-N-acetylglucosamine 1-carboxyvinyltransferase: murA (CDV25_04060).
6) UDP-N-acetyl-3-(1-carboxyvinyl)-D-glucosamine => UDP-N-acetylmuramate. Reaction R03191 or R03192.

UDP-Glc biosynthesis, Glc => UDP-Glc (module M00549, complete in this genome)
1) alpha-D-Glucose => alpha-D-Glucose 6-phosphate. ATP + alpha-D-Glucose <=> ADP + alpha-D-Glucose 6-phosphate (R01786, EC 2.7.1.2). Catalysed by glucokinase: CDV25_03670.
2) alpha-D-Glucose 6-phosphate => D-Glucose 1-phosphate. D-Glucose 1-phosphate <=> alpha-D-Glucose 6-phosphate (R00959, EC 5.4.2.2). Catalysed by phosphomannomutase / phosphoglucomutase: CDV25_01040.
3) D-Glucose 1-phosphate => UDP-glucose. UTP + D-Glucose 1-phosphate <=> Diphosphate + UDP-glucose (R00289, EC 2.7.7.9). Catalysed by UTP--glucose-1-phosphate uridylyltransferase: galU (CDV25_04070).

GDP-L-Fuc biosynthesis, GDP-Man => GDP-L-Fuc (module M01016, complete in this genome)
1) GDP-mannose => GDP-4-dehydro-6-deoxy-D-mannose. GDP-mannose <=> GDP-4-dehydro-6-deoxy-D-mannose + H2O (R00888, EC 4.2.1.47). Catalysed by GDPmannose 4,6-dehydratase: gmd (CDV25_00545).
2) GDP-4-dehydro-6-deoxy-D-mannose => GDP-L-fucose. GDP-L-fucose + NADP+ <=> GDP-4-dehydro-6-deoxy-D-mannose + NADPH + H+ (R05692, EC 1.1.1.271). Catalysed by GDP-L-fucose synthase: CDV25_00565.

UDP-GlcA/GalA biosynthesis, UDP-Glc => UDP-GlcA => UDP-GalA (module M00999, complete in this genome)
1) UDP-glucose => UDP-glucuronate. UDP-glucose + H2O + 2 NAD+ <=> UDP-glucuronate + 2 NADH + 2 H+ (R00286, EC 1.1.1.22). Catalysed by UDPglucose 6-dehydrogenase: CDV25_02775.
2) UDP-glucuronate <=> UDP-D-galacturonate (R01385, EC 5.1.3.6). Catalysed by UDP-glucuronate 4-epimerase: CDV25_05420.

UDP-ManNAcA biosynthesis, UDP-GlcNAc => UDP-ManNAcA (module M01014, complete in this genome)
1) UDP-N-acetyl-alpha-D-glucosamine <=> UDP-N-acetyl-D-mannosamine (R00420, EC 5.1.3.14). Catalysed by UDP-N-acetylglucosamine 2-epimerase (non-hydrolysing): CDV25_02455.
2) UDP-N-acetyl-D-mannosamine => UDP-N-acetyl-D-mannosaminouronate. UDP-N-acetyl-D-mannosamine + 2 NAD+ + H2O <=> UDP-N-acetyl-D-mannosaminouronate + 2 NADH + 2 H+ (R03317, EC 1.1.1.336). Catalysed by UDP-N-acetyl-D-mannosaminuronic acid dehydrogenase: CDV25_02450.

CMP-Pse5Ac7Ac biosynthesis, UDP-GlcNAc => CMP-Pse5Ac7Ac (module M01007, partly present)
1) UDP-N-acetyl-alpha-D-glucosamine => UDP-2-acetamido-2,6-dideoxy-beta-L-arabino-hexos-4-ulose. UDP-N-acetyl-alpha-D-glucosamine <=> UDP-2-acetamido-2,6-dideoxy-beta-L-arabino-hexos-4-ulose + H2O (R09697, EC 4.2.1.115). Catalysed by UDP-N-acetylglucosamine 4,6-dehydratase: pseB (CDV25_00830).
2) UDP-2-acetamido-2,6-dideoxy-beta-L-arabino-hexos-4-ulose => UDP-4-amino-4,6-dideoxy-N-acetyl-beta-L-altrosamine. Reaction R09825.
3) UDP-4-amino-4,6-dideoxy-N-acetyl-beta-L-altrosamine => UDP-2,4-bis(acetamido)-2,4,6-trideoxy-beta-L-altropyranose. UDP-4-amino-4,6-dideoxy-N-acetyl-beta-L-altrosamine + Acetyl-CoA <=> UDP-2,4-bis(acetamido)-2,4,6-trideoxy-beta-L-altropyranose + CoA (R09842, EC 2.3.1.202). Catalysed by UDP-4-amino-4,6-dideoxy-N-acetyl-beta-L-altrosamine N-acetyltransferase: pseH (CDV25_00755), pseH (CDV25_00765).
4) UDP-2,4-bis(acetamido)-2,4,6-trideoxy-beta-L-altropyranose => 2,4-Bis(acetamido)-2,4,6-trideoxy-beta-L-altropyranose. UDP-2,4-bis(acetamido)-2,4,6-trideoxy-beta-L-altropyranose + H2O <=> 2,4-Bis(acetamido)-2,4,6-trideoxy-beta-L-altropyranose + UDP (R09834, EC 3.6.1.57). Catalysed by UDP-2,4-diacetamido-2,4,6-trideoxy-beta-L-altropyranose hydrolase: CDV25_01895.
5) 2,4-Bis(acetamido)-2,4,6-trideoxy-beta-L-altropyranose => Pseudaminic acid. 2,4-Bis(acetamido)-2,4,6-trideoxy-beta-L-altropyranose + Phosphoenolpyruvate + H2O <=> Pseudaminic acid + Orthophosphate (R09841, EC 2.5.1.97). Catalysed by pseudaminic acid synthase: pseI (CDV25_07195).
6) Pseudaminic acid => CMP-pseudaminic acid. Pseudaminic acid + CTP <=> CMP-pseudaminic acid + Diphosphate (R09843, EC 2.7.7.81). Catalysed by pseudaminic acid cytidylyltransferase: pseF (CDV25_00840).

UDP-ManNAc3NAcA biosynthesis, UDP-GlcNAc => UDP-ManNAc3NAcA (module M01035, partly present)
1) UDP-N-acetyl-alpha-D-glucosamine => UDP-N-acetyl-2-amino-2-deoxy-D-glucuronate. UDP-N-acetyl-alpha-D-glucosamine + 2 NAD+ + H2O <=> UDP-N-acetyl-2-amino-2-deoxy-D-glucuronate + 2 NADH + 2 H+ (R00421, EC 1.1.1.136). Catalysed by UDP-N-acetyl-D-glucosamine/UDP-N-acetyl-D-galactosamine dehydrogenase: CDV25_06175.
2) UDP-N-acetyl-2-amino-2-deoxy-D-glucuronate => UDP-2-acetamido-2-deoxy-alpha-D-ribo-hex-3-uluronate. UDP-N-acetyl-2-amino-2-deoxy-D-glucuronate + NAD+ <=> UDP-2-acetamido-2-deoxy-alpha-D-ribo-hex-3-uluronate + NADH + H+ (R10140, EC 1.1.1.335). Catalysed by UDP-N-acetyl-2-amino-2-deoxyglucuronate dehydrogenase: CDV25_01305; UDP-N-acetyl-2-amino-2-deoxyglucuronate dehydrogenase: CDV25_01335.
3) UDP-2-acetamido-2-deoxy-alpha-D-ribo-hex-3-uluronate => UDP-2-acetamido-3-amino-2,3-dideoxy-alpha-D-glucuronate. UDP-2-acetamido-2-deoxy-alpha-D-ribo-hex-3-uluronate + L-Glutamate <=> UDP-2-acetamido-3-amino-2,3-dideoxy-alpha-D-glucuronate + 2-Oxoglutarate (R10141, EC 2.6.1.98). Catalysed by UDP-2-acetamido-2-deoxy-ribo-hexuluronate aminotransferase: CDV25_01315.
4) UDP-2-acetamido-3-amino-2,3-dideoxy-alpha-D-glucuronate => UDP-2,3-diacetamido-2,3-dideoxy-alpha-D-glucuronate. Acetyl-CoA + UDP-2-acetamido-3-amino-2,3-dideoxy-alpha-D-glucuronate <=> CoA + UDP-2,3-diacetamido-2,3-dideoxy-alpha-D-glucuronate (R10100, EC 2.3.1.201). Catalysed by UDP-2-acetamido-3-amino-2,3-dideoxy-glucuronate N-acetyltransferase: CDV25_01310, CDV25_08050.
5) UDP-2,3-diacetamido-2,3-dideoxy-alpha-D-glucuronate => UDP-2,3-diacetamido-2,3-dideoxy-alpha-D-mannuronate. Reaction R09600.

GDP-D-Rha4N biosynthesis, Fru-6P => GDP-D-Rha4N (module M01006, partly present)
1) D-Fructose 6-phosphate <=> D-Mannose 6-phosphate. Reaction R00772.
2) D-Mannose 6-phosphate <=> D-Mannose 1-phosphate (R01818, EC 5.4.2.8). Catalysed by phosphomannomutase / phosphoglucomutase: CDV25_01040.
3) D-Mannose 1-phosphate => GDP-mannose. GTP + D-Mannose 1-phosphate <=> Diphosphate + GDP-mannose (R00885, EC 2.7.7.13). Catalysed by mannose-1-phosphate guanylyltransferase: CDV25_00540.
4) GDP-mannose => GDP-4-dehydro-6-deoxy-D-mannose. Reaction R00888 (gmd), as in step 1 of module M01016.
5) GDP-4-dehydro-6-deoxy-D-mannose => GDP-4-amino-4,6-dideoxy-alpha-D-mannose. GDP-4-amino-4,6-dideoxy-alpha-D-mannose + 2-Oxoglutarate <=> GDP-4-dehydro-6-deoxy-D-mannose + L-Glutamate (R10460, EC 2.6.1.102). Catalysed by perosamine synthetase: CDV25_00590, CDV25_01125.

dTDP-L-Rha biosynthesis, Glc-1P => dTDP-L-Rha (module M00793, partly present)
1) D-Glucose 1-phosphate => dTDP-glucose. dTTP + D-Glucose 1-phosphate <=> Diphosphate + dTDP-glucose (R02328, EC 2.7.7.24). Catalysed by glucose-1-phosphate thymidylyltransferase: rfbA (CDV25_08025).
2) dTDP-glucose => dTDP-4-oxo-6-deoxy-D-glucose. dTDP-glucose <=> dTDP-4-oxo-6-deoxy-D-glucose + H2O (R06513, EC 4.2.1.46). Catalysed by dTDP-glucose 4,6-dehydratase: rfbB (CDV25_08030).
3) dTDP-4-oxo-6-deoxy-D-glucose <=> dTDP-4-dehydro-beta-L-rhamnose (R06514, EC 5.1.3.13). Catalysed by dTDP-4-dehydrorhamnose 3,5-epimerase: CDV25_00570.
4) dTDP-4-dehydro-beta-L-rhamnose => dTDP-L-rhamnose. Reaction R02777.

Further reactions
* Sedoheptulose 7-phosphate <=> D-glycero-beta-D-manno-Heptose 7-phosphate (R05645, EC 5.3.1.28). Catalysed by D-sedoheptulose 7-phosphate isomerase: gmhA (CDV25_06695).
* ADP-D-glycero-beta-D-manno-heptose <=> ADP-L-glycero-beta-D-manno-heptose (R05176, EC 5.1.3.20). Catalysed by ADP-L-glycero-D-manno-heptose 6-epimerase: rfaD (CDV25_07480).
* CDP-4-dehydro-6-deoxy-D-glucose => CDP-4-dehydro-3,6-dideoxy-D-glucose. CDP-4-dehydro-3,6-dideoxy-D-glucose + NAD+ + H2O <=> CDP-4-dehydro-6-deoxy-D-glucose + NADH + H+ (R03391, EC 1.17.1.1). Catalysed by CDP-4-dehydro-6-deoxyglucose reductase, E1: CDV25_00555.
* CDP-4-dehydro-6-deoxy-D-glucose => CDP-4-dehydro-3,6-dideoxy-D-glucose. CDP-4-dehydro-3,6-dideoxy-D-glucose + NADP+ + H2O <=> CDP-4-dehydro-6-deoxy-D-glucose + NADPH + H+ (R03392, EC 1.17.1.1). Catalysed by CDP-4-dehydro-6-deoxyglucose reductase, E1: CDV25_00555.
* 3-Deoxy-D-manno-octulosonate => CMP-3-deoxy-D-manno-octulosonate. CTP + 3-Deoxy-D-manno-octulosonate <=> Diphosphate + CMP-3-deoxy-D-manno-octulosonate (R03351, EC 2.7.7.38). Catalysed by 3-deoxy-manno-octulosonate cytidylyltransferase (CMP-KDO synthetase): kdsB (CDV25_05425).
* Sedoheptulose 7-phosphate <=> D-glycero-alpha-D-manno-Heptose 7-phosphate (R09769, EC 5.3.1.28). Catalysed by D-sedoheptulose 7-phosphate isomerase: gmhA.
* UDP-N-acetyl-D-galactosamine => UDP-N-acetyl-D-galactosaminuronic acid. UDP-N-acetyl-D-galactosamine + 2 NAD+ + H2O <=> UDP-N-acetyl-D-galactosaminuronic acid + 2 NADH + 2 H+ (R06894, EC 1.1.1.-). Catalysed by UDP-N-acetyl-D-glucosamine/UDP-N-acetyl-D-galactosamine dehydrogenase: CDV25_06175.
* UDP-glucose <=> UDP-alpha-D-galactose (R00291, EC 5.1.3.2). Catalysed by UDP-glucose 4-epimerase: galE (CDV25_09330).

Modules complete in this genome
* ADP-LDmanHep biosynthesis, sedoheptulose-7P => ADP-LDmanHep (M00064)
* UDP-Glc biosynthesis, Glc => UDP-Glc (M00549)
* UDP-GlcNAc biosynthesis, prokaryotes, Fru-6P => UDP-GlcNAc (M00909)
* UDP-MurNAc biosynthesis, Fru-6P => UDP-MurNAc (M00995)
* GDP-L-Fuc biosynthesis, GDP-Man => GDP-L-Fuc (M01016)
* UDP-GlcA/GalA biosynthesis, UDP-Glc => UDP-GlcA => UDP-GalA (M00999)
* UDP-ManNAcA biosynthesis, UDP-GlcNAc => UDP-ManNAcA (M01014)
